One subsystem of iAN840m (opencobra/cobratoolbox), a genome-scale metabolic model of an organism or community that the file does not name: 3 reactions and 2 genes.

- R S Alanylglycine + 2 H_H => R S Alanine + Glycine_C2H5NO2 in the cytosol. alanylglycine_dissociation (EC 3.4.11.2), encoded by pepN.
- Reduced glutathione + H2O_H2O => L Cysteinylglycine + L Glutamate in the cytosol. hydration of reduced glutothione (EC 3.4.11.4, 2.3.2.2), encoded by pepT.
- L Cysteinylglycine + H2O_H2O => L Cysteine + Glycine_C2H5NO2 in the cytosol. hydration of cysgly (EC 3.4.11.2), encoded by pepN.

Subsystem: Glutathione metabolism